Generated by homology with MetaCyc database (JunGeng/Microbiota-D3): TCA cycle IV (2-oxoglutarate decarboxylase)
Organism: Acidaminococcus fermentans DSM 20731
5 reactions and 4 genes.

1. fumarase;fumarate hydratase;fumarase C;fumarase A;fumarase B (FUMHYDR-RXN), EC 4.2.1.2
   (S)-malate <=> fumarate + H2O  (system)
   Genes: fumC [WP_012939376.1]

2. citrate hydro-lyase;citrate dehydratase;citrate hydro-lyase (cis-aconitate-forming);aconitase;aconitate hydratase;Cytoplasmic aconitate hydratase (ACONITATEDEHYDR-RXN)
   citrate <=> cis-aconitate + H2O  (system)
   Genes: ACFER_RS10090 [WP_012939302.1]

3. D-threo-isocitrate hydro-lyase (cis-aconitate-forming);aconitate hydratase;aconitase (ACONITATEHYDR-RXN)
   cis-aconitate + H2O <=> D-threo-isocitrate  (system)
   Genes: ACFER_RS10090 [WP_012939302.1]

4. isocitrate dehydrogenase;NADP-dependent isocitrate dehydrogenase;NADP+-dependent isocitrate dehydrogenase (ISOCITDEH-RXN), EC 1.1.1.42
   NADP+ + D-threo-isocitrate <=> 2-oxoglutarate + CO2 + NADPH  (system)
   Genes: ACFER_RS03170 [WP_012937991.1]

5. NADP+-dependent succinate-semialdehyde dehydrogenase;succinate semialdehyde dehydrogenase;succinate-semialdehyde dehydrogenase (NADP+) (SUCCSEMIALDDEHYDROG-RXN), EC 1.2.1.79
   NADP+ + succinate semialdehyde + H2O => NADPH + 2 H+ + succinate  (system)
   Genes: ACFER_RS00945 [WP_012937577.1]

Genes: fumC, ACFER_RS10090, ACFER_RS03170, ACFER_RS00945